Glyoxylate and dicarboxylate metabolism in Intrasporangium calvum (strain ATCC 23552 / DSM 43043 / JCM 3097 / NBRC 12989 / 7 KIP)
Subsystem of Path2Models BMID000000140455, a genome-scale metabolic model of Intrasporangium calvum (strain ATCC 23552 / DSM 43043 / JCM 3097 / NBRC 12989 / 7 KIP). It holds 31 reactions and 66 genes.
The model assigns no subsystems; reactions are grouped by the KEGG pathway of their KEGG reaction, so a group may be only a fragment of its pathway. Arrows are two-way because the pipeline did not curate directions.

1. isocitrate hydro-lyase (cis-aconitate-forming) (MNXR30609_i), EC 4.2.1.3
   H2O + cis-aconitate(3-) <=> isocitrate(3-)  (intracellular)
   Genes: Intca_1927

2. citrate hydro-lyase (cis-aconitate-forming) (MNXR443_i), EC 4.2.1.3, 4.2.1.4
   H2O + cis-aconitate(3-) <=> citrate  (intracellular)
   Genes: Intca_1927 or MetaCyc_GH9U_1964_MONOMER or MetaCyc_GH9U_3241_MONOMER or MetaCyc_GH9U_3242_MONOMER

3. acetyl-CoA:oxaloacetate C-acetyltransferase (thioester-hydrolysing) (MNXR1298_i), EC 2.3.3.1, 2.3.3.3, 4.1.3.7
   H2O + acetyl-CoA(4-) + oxaloacetate <=> H(+) + CoA + citrate  (intracellular)
   Genes: Intca_0748 or Intca_0823 or Intca_2606 or Intca_2586 or MetaCyc_GH9U_762_MONOMER or MetaCyc_GH9U_837_MONOMER or MetaCyc_GH9U_2651_MONOMER

4. Acetyl-CoA:acetyl-CoA C-acetyltransferase (MNXR341_i), EC 2.3.1.16, 2.3.1.9
   CoA + acetoacetyl-CoA(4-) <=> 2 acetyl-CoA(4-)  (intracellular)
   Genes: Intca_0938 or Intca_1413 or Intca_1890 or Intca_2410

5. acetyl-CoA:glyoxylate C-acetyltransferase (thioester-hydrolysing, carboxymethyl-forming) (MNXR3388_i), EC 2.3.3.9, 4.1.3.2
   H2O + acetyl-CoA(4-) + glyoxylate <=> H(+) + CoA + (S)-malate  (intracellular)
   Genes: Intca_0825 or MetaCyc_GH9U_839_MONOMER

6. (S)-malate:NAD+ oxidoreductase (MNXR3464_i), EC 1.1.1.299, 1.1.1.37, 1.1.1.38
   H(+) + NADH(2-) + oxaloacetate <=> NAD(+) + (S)-malate  (intracellular)
   Genes: Intca_1119 or MetaCyc_GH9U_3370_MONOMER

7. Formate:NAD+ oxidoreductase (MNXR2200_i), EC 1.2.1.2
   formate + NAD(+) <=> NADH(2-) + CO(2)  (intracellular)
   Genes: Intca_2199 or Intca_2200 or Intca_2201 or Intca_2202 or MetaCyc_GH9U_129_MONOMER or MetaCyc_GH9U_2240_MONOMER or MetaCyc_GH9U_2241_MONOMER or MetaCyc_GH9U_2242_MONOMER

8. ethylmalonyl-CoA:NADP+ oxidoreductase (decarboxylating) (MNXR9230_i), EC 1.3.1.85
   CO(2) + crotonoyl-CoA(4-) + NADPH <=> (2S)-ethylmalonyl-CoA + NADP(+)  (intracellular)
   Genes: Intca_2418

9. (2S)-ethylmalonyl-CoA epimerase (MNXR61288_i), EC 5.1.99.1
   (2S)-ethylmalonyl-CoA <=> (S)-ethylmalonyl-CoA  (intracellular)
   Genes: Intca_2411

10. (2R)-ethylmalonyl-CoA CoA-carbonylmutase (MNXR37835_i)
   (S)-ethylmalonyl-CoA <=> methylsuccinyl-CoA  (intracellular)
   Genes: Intca_2425

11. glycolate:NADP+ oxidoreductase (MNXR2760_i), EC 1.1.1.26, 1.1.1.79
   H(+) + NADPH + glyoxylate <=> glycolate + NADP(+)  (intracellular)
   Genes: Intca_0050 or Intca_0826 or Intca_0827 or Intca_0828 or Intca_2215

12. Glycolate:oxygen 2-oxidoreductase (MNXR2764_i), EC 1.1.3.-, 1.1.3.15
   hydrogen peroxide + glyoxylate <=> glycolate + dioxygen  (intracellular)
   Genes: Intca_0050 or Intca_0826 or Intca_0827 or Intca_0828 or Intca_2215

13. Glycolate:NAD+ oxidoreductase (MNXR2759_i), EC 1.1.1.26, 1.1.1.29, 1.1.1.79
   H(+) + NADH(2-) + glyoxylate <=> glycolate + NAD(+)  (intracellular)
   Genes: Intca_0050 or Intca_0826 or Intca_0827 or Intca_0828 or Intca_2215

14. glycolate:acceptor 2-oxidoreductase (MNXR56637_i), EC 1.1.99.14
   AH2 + glyoxylate <=> glycolate + an oxidized electron acceptor  (intracellular)
   Genes: Intca_0050 or Intca_0826 or Intca_0827 or Intca_0828 or Intca_2215

15. glycine synthase (MNXR2758_i), EC 1.4.4.2, 1.8.1.4, 2.1.2.10
   glycine + (6S)-5,6,7,8-tetrahydrofolate + NAD(+) <=> NADH(2-) + CO(2) + NH4(+) + (6R)-5,10-methylenetetrahydrofolate  (intracellular)
   Genes: Intca_1820 or Intca_3593 or Intca_2013 or Intca_3594 or MetaCyc_GH9U_3649_MONOMER

16. Formate:ferricytochrome-b1 oxidoreductase (MNXR59452_i), EC 1.2.2.1
   H(+) + CO(2) + ferrocytochrome b1 <=> formate + ferricytochrome b1  (intracellular)
   Genes: MetaCyc_GH9U_129_MONOMER or MetaCyc_GH9U_2240_MONOMER

17. 10-Formyltetrahydrofolate amidohydrolase (MNXR2317_i), EC 3.5.1.10
   H2O + 10-formyltetrahydrofolate(2-) <=> H(+) + formate + (6S)-5,6,7,8-tetrahydrofolate  (intracellular)
   Genes: Intca_1424 or MetaCyc_GH9U_1451_MONOMER

18. Formamide amidohydrolase (MNXR2273_i), EC 3.5.1.49
   formamide + H2O <=> NH4(+) + formate  (intracellular)
   Genes: MetaCyc_GH9U_1472_MONOMER

19. L-Glutamate:ammonia ligase (ADP-forming) (MNXR32767_i), EC 6.3.1.2
   H(+) + L-glutamine zwitterion + ADP + phosphate <=> NH4(+) + ATP + L-glutamate  (intracellular)
   Genes: Intca_2028 or Intca_2032 or Intca_2351 or MetaCyc_GH9U_2065_MONOMER or MetaCyc_GH9U_2069_MONOMER or MetaCyc_GH9U_2394_MONOMER

20. L-glutamate:ferredoxin oxidoreductase (transaminating) (MNXR35431_i), EC 1.4.7.1
   2 H(+) + 2 reduced ferredoxin + 2-oxoglutarate + L-glutamine zwitterion <=> 2 oxidized ferredoxin + 2 L-glutamate  (intracellular)
   Genes: MetaCyc_GH9U_1673_MONOMER

21. 5,10-Methylenetetrahydrofolate:glycine hydroxymethyltransferase (MNXR2619_i), EC 2.1.2.1
   (6R)-5,10-methylenetetrahydrofolate + H2O + glycine <=> L-serine + (6S)-5,6,7,8-tetrahydrofolate  (intracellular)
   Genes: Intca_2443 or Intca_3592 or Intca_2013 or Intca_3594 or MetaCyc_GH9U_2486_MONOMER or MetaCyc_GH9U_3646_MONOMER

22. L-Serine:glyoxylate aminotransferase (MNXR5465_i), EC 2.6.1.45
   L-serine + glyoxylate <=> glycine + 3-hydroxypyruvate  (intracellular)
   Genes: Intca_2443 or Intca_3592

23. hydrogen-peroxide:hydrogen-peroxide oxidoreductase (MNXR1045_i), EC 1.11.1.21, 1.11.1.6
   2 H2O + dioxygen <=> 2 hydrogen peroxide  (intracellular)
   Genes: Intca_3408 or MetaCyc_GH9U_594_MONOMER or MetaCyc_GH9U_3463_MONOMER

24. D-Ribulose 1,5-bisphosphate oxygenase (MNXR13127_i), EC 4.1.1.-, 4.1.1.39
   2 H(+) + 3-phospho-D-glycerate + 2-phosphonatoglycolate(3-) <=> D-ribulose 1,5-bisphosphate(4-) + dioxygen  (intracellular)
   Genes: Intca_3481

25. (3S)-3-carboxy-3-hydroxypropanoyl-CoA glyoxylate-lyase (acetyl-CoA-forming) (MNXR7109_i), EC 4.1.3.24
   acetyl-CoA(4-) + glyoxylate <=> (S)-malyl-CoA  (intracellular)
   Genes: Intca_2587

26. ATP:(R)-glycerate 3-phosphotransferase (MNXR2756_i), EC 2.7.1.31
   H(+) + 3-phospho-D-glycerate + ADP <=> D-glycerate + ATP  (intracellular)
   Genes: Intca_1999 or MetaCyc_GH9U_2036_MONOMER

27. (R)-Methylmalonyl-CoA CoA-carbonylmutase (MNXR3604_i), EC 5.4.99.2
   succinyl-CoA(5-) <=> (R)-methylmalonyl-CoA(5-)  (intracellular)
   Genes: Intca_1058 or Intca_1209 or Intca_2805

28. Methylmalonyl-CoA epimerase (MNXR3601_i), EC 5.1.99.1
   (R)-methylmalonyl-CoA(5-) <=> (S)-methylmalonyl-CoA(5-)  (intracellular)
   Genes: Intca_2411

29. Propanoyl-CoA:carbon-dioxide ligase (ADP-forming) (MNXR4384_i), EC 6.4.1.3
   H(+) + (S)-methylmalonyl-CoA(5-) + ADP + phosphate <=> ATP + bicarbonate + propionyl-CoA(4-)  (intracellular)
   Genes: Intca_1244

30. L-erythro-3-Methylmalyl-CoA glyoxylate-lyase (propanoyl-CoA-forming) (MNXR14704_i), EC 4.1.3.24
   glyoxylate + propionyl-CoA(4-) <=> (2R,3S)-β-methylmalyl-CoA  (intracellular)
   Genes: Intca_2587

31. (3R)-3-Hydroxybutanoyl-CoA hydro-lyase (MNXR154_i), EC 1.1.1.36, 4.2.1.55
   H2O + crotonoyl-CoA(4-) <=> (R)-3-hydroxybutanoyl-CoA(4-)  (intracellular)
   Genes: MetaCyc_GH9U_385_MONOMER

Genes: Intca_1927, MetaCyc_GH9U_1964_MONOMER, MetaCyc_GH9U_3241_MONOMER, MetaCyc_GH9U_3242_MONOMER, Intca_0748, Intca_0823, Intca_2606, Intca_2586, MetaCyc_GH9U_762_MONOMER, MetaCyc_GH9U_837_MONOMER, MetaCyc_GH9U_2651_MONOMER, Intca_1119, MetaCyc_GH9U_3370_MONOMER, Intca_0938, Intca_1413, Intca_1890, Intca_2410, Intca_2028, Intca_2032, Intca_2351, MetaCyc_GH9U_2065_MONOMER, MetaCyc_GH9U_2069_MONOMER, MetaCyc_GH9U_2394_MONOMER, Intca_1999, MetaCyc_GH9U_2036_MONOMER, Intca_2443, Intca_3592, Intca_2013, Intca_3594, MetaCyc_GH9U_2486_MONOMER, MetaCyc_GH9U_3646_MONOMER, Intca_1058, Intca_1209, Intca_2805, Intca_2411, Intca_1244, Intca_0825, MetaCyc_GH9U_839_MONOMER, Intca_1424, MetaCyc_GH9U_1451_MONOMER, Intca_0050, Intca_0826, Intca_0827, Intca_0828, Intca_2215, Intca_2199, Intca_2200, Intca_2201, Intca_2202, MetaCyc_GH9U_129_MONOMER, MetaCyc_GH9U_2240_MONOMER, MetaCyc_GH9U_2241_MONOMER, MetaCyc_GH9U_2242_MONOMER, Intca_2587, Intca_2418, Intca_2425, Intca_1820, Intca_3593, MetaCyc_GH9U_3649_MONOMER, Intca_3408, MetaCyc_GH9U_594_MONOMER, MetaCyc_GH9U_3463_MONOMER, Intca_3481, MetaCyc_GH9U_1673_MONOMER, MetaCyc_GH9U_385_MONOMER, MetaCyc_GH9U_1472_MONOMER